Cysteine and methionine metabolism in Homo sapiens
Subsystem of blankName (saracardoso/Metabolic_Models), a genome-scale metabolic model of Homo sapiens. It holds 40 reactions and 39 genes.

- H2O + SAH -> adenosine + homocysteine in the cytosol. MAR03877 (EC 3.3.1.1), encoded by AHCY or AHCYL2 or AHCYL1. PMID 8093102.
- homocysteine + serine -> H2O + L-cystathionine in the cytosol. MAR03879 (EC 4.2.1.22), encoded by CBS. PMID 681363.
- H2O + L-cystathionine -> 2-oxobutyrate + cysteine + H+ + NH3 in the cytosol. MAR03881 (EC 4.4.1.1), encoded by CTH. PMID 10212249, 629532. Closed in the default model.
- AKG + cysteine <-> glutamate + mercaptopyruvate in the cytosol. MAR03912 (EC 2.6.1.1, 2.6.1.3), encoded by GOT1 or GOT2. PMID 7426616, 7719646.
- 4-methylthio-2-oxobutanoic acid + glutamate -> AKG + methionine in the cytosol. MAR05391 (EC 2.6.1.5), encoded by TAT. Closed in the default model.
- ATP + H2O + methionine -> Pi + PPi + SAM in the cytosol. MAR03875 (EC 2.5.1.6), encoded by MAT2B or MAT1A or MAT2A. PMID 7213623.
- H2O + methionine + O2 -> 4-methylthio-2-oxobutanoic acid + H+ + H2O2 + NH3 in the cytosol. MAR05390 (EC 1.4.3.2), encoded by IL4I1.
- methionine + pyruvate -> alanine + 4-Methyl-Thio-Oxo-Butyrate in the cytosol. Methionine Transaminase (EC 3.1.1.3), no gene assigned. PMID 1770796, 3689352, 7848263, 619045. Closed in the default model.
- H+ + 4-Methyl-Thio-Oxo-Butyrate -> CO2 + 3-Methyl-Thio-Propionate in the cytosol. Methionine Decarboxylase (EC 3.1.1.3), no gene assigned. PMID 100496, 619045. Closed in the default model.
- 3-sulfopyruvate + glutamate -> AKG + L-cysteate in the cytosol. MAR08066 (EC 2.6.1.1, 2.6.1.3), encoded by GOT1 or GOT2. Closed in the default model.
- H+ + mercaptopyruvate + sulfite -> H2S2O3 + pyruvate in the cytosol. MAR03928 (EC 2.8.1.2), encoded by MPST or TST. PMID 1953758, 851908. Closed in the default model.
- cysteine + H2O <-> H+ + H2S + NH4+ + pyruvate in the cytosol. L-Cysteine L-Homocysteine-Lyase (Deaminating) (EC 4.4.1.1), encoded by CTH. PMID 10212249, 629532.
- H+ + H2S + serine -> cysteine + H2O in the cytosol. MAR04323 (EC 4.2.1.22), encoded by CBS. PMID 681363. Closed in the default model.
- cysteine + H2O -> 2 H+ + H2S + NH3 + pyruvate in the cytosol. MAR04302 (EC 4.4.1.1, 4.4.1.8), encoded by CTH. PMID 10212249, 629532. Closed in the default model.
- cystine + 2 GSH <-> 2 cysteine + GSSG in the cytosol. MAR08682, no gene assigned.
- 3-mercaptolactate + cysteine + NAD+ -> 3-mercaptolactate-cysteine-disulfide + H+ + NADH in the cytosol. MAR08685, no gene assigned. Closed in the default model.
- cysteine + H+ + sulfite -> S-Sulfo-L-Cysteine in the cytosol. Formation of Sulfocysteine, no gene assigned. PMID 2621485. Closed in the default model.
- 2 GSH + L-Homocystine <-> GSSG + 2 homocysteine in the cytosol. Formation of Homocystine, no gene assigned. PMID 6808450, 24302617.
- 5-methyl-THF + homocysteine -> H+ + methionine + THF in the cytosol. MAR03917 (EC 2.1.1.13), encoded by MTR. PMID 7961628, 9013615. Closed in the default model.
- H2O + homocysteine-thiolactone <-> H+ + homocysteine in the cytosol. MAR03920 (EC 3.1.1.2), encoded by PON1 or PON3 or PON2. PMID 12234471, 11226414.
- mercaptopyruvate + sulfite -> pyruvate + thiosulfate in the cytosol. MAR06515 (EC 2.8.1.2), encoded by MPST or TST.
- hydrogen-cyanide + mercaptopyruvate -> H+ + pyruvate + thiocyanate in the cytosol. MAR06518 (EC 2.8.1.2), encoded by MPST or TST.
- H2O + N-acetylmethionine -> acetate + methionine in the cytosol. MAR03919 (EC 3.5.1.14), encoded by ABHD14A-ACY1 or ACY1. PMID 9518469. Closed in the default model.
- cystine + H+ + NADPH -> 2 cysteine + NADP+ in the cytosol. MAR03995 (EC 1.8.1.9), encoded by ATG9B or TXNRD2 or TXNRD3 or TXNRD1. PMID 18042542. Closed in the default model.
- cystine + H+ + NADH -> 2 cysteine + NAD+ in the cytosol. MAR03996 (EC 1.8.1.6), no gene assigned. Closed in the default model.
- PAPS + thioredoxin -> 2 H+ + oxidized thioredoxin + PAP + sulfite in the cytosol. MAR05381, encoded by SULT1A3. Closed in the default model.
- methylthioribose-1p -> S-methyl-5-thio-D-ribulose-1-phosphate in the cytosol. MAR05385 (EC 5.3.1.23), encoded by MRI1.
- S-methyl-5-thio-D-ribulose-1-phosphate -> 2,3-diketo-5-methylthiopentyl-1-phosphate + H2O in the cytosol. MAR05386 (EC 4.2.1.109), encoded by APIP.
- 2,3-diketo-5-methylthiopentyl-1-phosphate + H2O -> 1,2-dihydroxy-5-(methylthio)pent-1-en-3-one + Pi in the cytosol. Acireductone Synthase (EC 3.1.3.77), encoded by ENOPH1. PMID 21749716.
- 1,2-dihydroxy-5-(methylthio)pent-1-en-3-one + O2 -> 4-methylthio-2-oxobutanoic acid + formate + 2 H+ in the cytosol. Acireductone Dixoygenase 1 (EC 1.13.11.54), encoded by ADI1. PMID 21749716.
- CoA + H+ + N-acetylmethionine -> acetyl-CoA + methionine in the mitochondria. MAR05418 (EC 2.3.1.1), encoded by NAGS. PMID 12594532, 12459178. Closed in the default model.
- CoA + H+ + N-acetyl-L-cysteine <-> acetyl-CoA + cysteine in the mitochondria. MAR05419 (EC 2.3.1.1), encoded by NAGS. PMID 8898873, 7126172.
- 3-mercaptolactate + NAD+ -> H+ + mercaptopyruvate + NADH in the cytosol. MAR06519 (EC 1.1.1.27), encoded by LDHB or UEVLD or LDHC or LDHAL6A or LDHAL6B. Closed in the default model.
- hydrogen-cyanide + thiosulfate -> H+ + sulfite + thiocyanate in the mitochondria. MAR06520 (EC 2.8.1.1), encoded by MPST or TST. PMID 1953758, 9070219. Closed in the default model.
- H2O + O2 + sulfite -> H2O2 + sulfate in the mitochondria. MAR04189 (EC 1.8.3.1), encoded by SUOX. PMID 12763039, 16475804, 17459792. Closed in the default model.
- dehydroalanine + NADPH + PAPS -> L-cysteate + NADP+ + PAP in the cytosol. MAR08062, encoded by SULT1A3. Closed in the default model.
- (S)-3-sulfolactate + NAD+ -> 3-sulfopyruvate + H+ + NADH in the cytosol. MAR08068 (EC 1.1.1.37), encoded by MDH1 or MDH1B. Closed in the default model.
- (S)-3-sulfolactate + NAD+ <-> 3-sulfopyruvate + H+ + NADH in the mitochondria. MAR08069 (EC 1.1.1.37), encoded by MDH2.
- 3-sulfopyruvate + glutamate <-> AKG + L-cysteate in the mitochondria. MAR08067 (EC 2.6.1.1, 2.6.1.3), encoded by GOT2.
- O2 + 2 hypotaurine -> 2 taurine in the extracellular. Hypotaurine Oxidase, Extracellular, no gene assigned. Closed in the default model.